Transport, periplasmatic in Escherichia coli P0304777 7 (part 2 of 5)
Subsystem of AGORA2 Escherichia coli P0304777 7, a genome-scale metabolic model of Escherichia coli P0304777 7, version 2.01. It holds 1144 reactions.

213. beta-glucuronidase reaction product export AM1c (cyclosporine), periplasmatic
   AM1c (cyclosporine) [cytosol] => AM1c (cyclosporine) [periplasm]

214. AM1c (cyclosporine) diffusion extracellular to periplasm
   AM1c (cyclosporine) [extracellular space] <=> AM1c (cyclosporine) [periplasm]

215. AM1c-glucuronide (cyclosporine) diffusion extracellular to periplasm
   AM1c-glucuronide (cyclosporine) [extracellular space] <=> AM1c-glucuronide (cyclosporine) [periplasm]

216. Glucuronate transport in via proton symport AM1c-glucuronide (cyclosporine), periplasmatic
   AM1c-glucuronide (cyclosporine) [periplasm] + H+ [periplasm] => AM1c-glucuronide (cyclosporine) [cytosol] + H+ [cytosol]

217. N-(4-Hydroxyphenyl)Propanamide Glucuronide (AM5 Glucuronide) diffusion extracellular to periplasm
   N-(4-Hydroxyphenyl)Propanamide Glucuronide (AM5 Glucuronide) [extracellular space] <=> N-(4-Hydroxyphenyl)Propanamide Glucuronide (AM5 Glucuronide) [periplasm]

218. Glucuronate transport in via proton symport N-(4-Hydroxyphenyl)Propanamide Glucuronide (AM5 Glucuronide), periplasmatic
   N-(4-Hydroxyphenyl)Propanamide Glucuronide (AM5 Glucuronide) [periplasm] + H+ [periplasm] => N-(4-Hydroxyphenyl)Propanamide Glucuronide (AM5 Glucuronide) [cytosol] + H+ [cytosol]

219. beta-glucuronidase reaction product export N-(4-Hydroxyphenyl)Propanamide (AM5), periplasmatic
   N-(4-Hydroxyphenyl)Propanamide (AM5) [cytosol] => N-(4-Hydroxyphenyl)Propanamide (AM5) [periplasm]

220. N-(4-Hydroxyphenyl)Propanamide (AM5) diffusion extracellular to periplasm
   N-(4-Hydroxyphenyl)Propanamide (AM5) [extracellular space] <=> N-(4-Hydroxyphenyl)Propanamide (AM5) [periplasm]

221. Desmethylnoralfentanil Glucuronide (AM6 Glucuronide) diffusion extracellular to periplasm
   Desmethylnoralfentanil Glucuronide (AM6 Glucuronide) [extracellular space] <=> Desmethylnoralfentanil Glucuronide (AM6 Glucuronide) [periplasm]

222. Glucuronate transport in via proton symport Desmethylnoralfentanil Glucuronide (AM6 Glucuronide), periplasmatic
   Desmethylnoralfentanil Glucuronide (AM6 Glucuronide) [periplasm] + H+ [periplasm] => Desmethylnoralfentanil Glucuronide (AM6 Glucuronide) [cytosol] + H+ [cytosol]

223. beta-glucuronidase reaction product export Desmethylnoralfentanil (AM6), periplasmatic
   Desmethylnoralfentanil (AM6) [cytosol] => Desmethylnoralfentanil (AM6) [periplasm]

224. Desmethylnoralfentanil (AM6) diffusion extracellular to periplasm
   Desmethylnoralfentanil (AM6) [extracellular space] <=> Desmethylnoralfentanil (AM6) [periplasm]

225. Carboxylamiodarone Glucuronide (M19) diffusion extracellular to periplasm
   Carboxylamiodarone Glucuronide (M19) [extracellular space] <=> Carboxylamiodarone Glucuronide (M19) [periplasm]

226. Glucuronate transport in via proton symport Carboxylamiodarone Glucuronide (M19), periplasmatic
   Carboxylamiodarone Glucuronide (M19) [periplasm] + H+ [periplasm] => Carboxylamiodarone Glucuronide (M19) [cytosol] + H+ [cytosol]

227. beta-glucuronidase reaction product export Carboxylamiodarone (M12), periplasmatic
   Carboxylamiodarone (M12) [cytosol] => Carboxylamiodarone (M12) [periplasm]

228. Carboxylamiodarone (M12) diffusion extracellular to periplasm
   Carboxylamiodarone (M12) [extracellular space] <=> Carboxylamiodarone (M12) [periplasm]

229. Amiodarone Glucuronide (M16) diffusion extracellular to periplasm
   Amiodarone Glucuronide (M16) [extracellular space] <=> Amiodarone Glucuronide (M16) [periplasm]

230. Glucuronate transport in via proton symport Amiodarone Glucuronide (M16), periplasmatic
   Amiodarone Glucuronide (M16) [periplasm] + H+ [periplasm] => Amiodarone Glucuronide (M16) [cytosol] + H+ [cytosol]

231. beta-glucuronidase reaction product export Amiodarone, periplasmatic
   Amiodarone [cytosol] => Amiodarone [periplasm]

232. Amiodarone diffusion extracellular to periplasm
   Amiodarone [extracellular space] <=> Amiodarone [periplasm]

233. Amantadine M6 Glucuronide diffusion extracellular to periplasm
   Amantadine M6 Glucuronide [extracellular space] <=> Amantadine M6 Glucuronide [periplasm]

234. Glucuronate transport in via proton symport Amantadine M6 Glucuronide, periplasmatic
   Amantadine M6 Glucuronide [periplasm] + H+ [periplasm] => Amantadine M6 Glucuronide [cytosol] + H+ [cytosol]

235. beta-glucuronidase reaction product export Oxidation Product Of M3 M6, periplasmatic
   Oxidation Product Of M3 M6 [cytosol] => Oxidation Product Of M3 M6 [periplasm]

236. Oxidation Product Of M3 M6 diffusion extracellular to periplasm
   Oxidation Product Of M3 M6 [extracellular space] <=> Oxidation Product Of M3 M6 [periplasm]

237. 4-Aminobenzoylglycine Glucuronide diffusion extracellular to periplasm
   4-Aminobenzoylglycine Glucuronide [extracellular space] <=> 4-Aminobenzoylglycine Glucuronide [periplasm]

238. Glucuronate transport in via proton symport 4-Aminobenzoylglycine Glucuronide, periplasmatic
   4-Aminobenzoylglycine Glucuronide [periplasm] + H+ [periplasm] => 4-Aminobenzoylglycine Glucuronide [cytosol] + H+ [cytosol]

239. beta-glucuronidase reaction product export 4-Aminobenzoylglycine, periplasmatic
   4-Aminobenzoylglycine [cytosol] => 4-Aminobenzoylglycine [periplasm]

240. 4-Aminobenzoylglycine diffusion extracellular to periplasm
   4-Aminobenzoylglycine [extracellular space] <=> 4-Aminobenzoylglycine [periplasm]

241. 7-Amino Nitrozepam diffusion extracellular to periplasm
   7-Amino Nitrozepam [extracellular space] <=> 7-Amino Nitrozepam [periplasm]

242. L-arabinose diffusion extracellular to periplasm
   L-arabinose [extracellular space] <=> L-arabinose [periplasm]

243. L-arabinose transport via ABC system, periplasmatic, EC 3.6.3.17
   L-arabinose [periplasm] + ATP [cytosol] + H2O [cytosol] => ADP [cytosol] + L-arabinose [cytosol] + H+ [cytosol] + phosphate [cytosol]

244. Arbutin diffusion extracellular to periplasm
   Arbutin [extracellular space] <=> Arbutin [periplasm]

245. arbutin transport via PEP:Pyr PTS, periplasmatic
   Arbutin [periplasm] + Phosphoenolpyruvate [cytosol] => Arbutin 6-phosphate [cytosol] + Pyruvate [cytosol]

246. L-arginine diffusion extracellular to periplasm
   L-arginine [extracellular space] <=> L-arginine [periplasm]

247. Y+Lat2 Utilized Transport, periplasmatic
   L-arginine [periplasm] + Ornithine [cytosol] <=> L-arginine [cytosol] + Ornithine [periplasm]

248. ornithine transport via ABC system, periplasmatic, EC 3.6.3.21
   ATP [cytosol] + H2O [cytosol] + Ornithine [periplasm] => ADP [cytosol] + H+ [cytosol] + Ornithine [cytosol] + phosphate [cytosol]

249. putrescine/ornithine antiporter, periplasmatic
   Ornithine [cytosol] + Putrescine [periplasm] <=> Ornithine [periplasm] + Putrescine [cytosol]

250. Ornithine diffusion extracellular to periplasm
   Ornithine [extracellular space] <=> Ornithine [periplasm]

251. putrescine excretion (cytosol to extracellular), periplasmatic
   Putrescine [cytosol] => Putrescine [periplasm]

252. Putrescine-ABC transport, periplasmatic, EC 3.6.3.31
   ATP [cytosol] + H2O [cytosol] + Putrescine [periplasm] => ADP [cytosol] + H+ [cytosol] + phosphate [cytosol] + Putrescine [cytosol]

253. putrescine transport in via proton symport, periplasmatic
   H+ [periplasm] + Putrescine [periplasm] => H+ [cytosol] + Putrescine [cytosol]

254. Putrescine diffusion extracellular to periplasm
   Putrescine [extracellular space] <=> Putrescine [periplasm]

255. L-asparagine diffusion extracellular to periplasm
   L-asparagine [extracellular space] <=> L-asparagine [periplasm]

256. L-asparagine reversible transport via proton symport, periplasmatic
   L-asparagine [periplasm] + H+ [periplasm] <=> L-asparagine [cytosol] + H+ [cytosol]

257. arsenite diffusion extracellular to periplasm
   arsenite [extracellular space] <=> arsenite [periplasm]

258. arsenite transport via diffusion, periplasmatic
   arsenite [periplasm] <=> arsenite [cytosol]

259. arsenate diffusion extracellular to periplasm
   arsenate [extracellular space] <=> arsenate [periplasm]

260. Arsenate transport via permease, periplasmatic
   arsenate [periplasm] <=> arsenate [cytosol]

261. L-aspartate diffusion extracellular to periplasm
   L-aspartate [extracellular space] <=> L-aspartate [periplasm]

262. L-aspartate transport via ABC system, periplasmatic, EC 3.6.3.21
   L-aspartate [periplasm] + ATP [cytosol] + H2O [cytosol] => ADP [cytosol] + L-aspartate [cytosol] + H+ [cytosol] + phosphate [cytosol]

263. Aspartate transport via proton symport (2 H) irreversible, periplasmatic
   L-aspartate [periplasm] + 2 H+ [periplasm] => L-aspartate [cytosol] + 2 H+ [cytosol]

264. L-asparate transport via proton symport (3 H), periplasmatic
   L-aspartate [periplasm] + 3 H+ [periplasm] => L-aspartate [cytosol] + 3 H+ [cytosol]

265. beta-glucuronidase reaction product export atorvastatin-acid, periplasmatic
   atorvastatin-acid [cytosol] => atorvastatin-acid [periplasm]

266. atorvastatin-acid diffusion extracellular to periplasm
   atorvastatin-acid [extracellular space] <=> atorvastatin-acid [periplasm]

267. atorvastatin-acyl-glucuronide / G2 diffusion extracellular to periplasm
   atorvastatin-acyl-glucuronide / G2 [extracellular space] <=> atorvastatin-acyl-glucuronide / G2 [periplasm]

268. Glucuronate transport in via proton symport atorvastatin-acyl-glucuronide / G2, periplasmatic
   atorvastatin-acyl-glucuronide / G2 [periplasm] + H+ [periplasm] => atorvastatin-acyl-glucuronide / G2 [cytosol] + H+ [cytosol]

269. atorvastatin-ether-glucuronide -G1 diffusion extracellular to periplasm
   atorvastatin-ether-glucuronide -G1 [extracellular space] <=> atorvastatin-ether-glucuronide -G1 [periplasm]

270. Glucuronate transport in via proton symport atorvastatin-ether-glucuronide -G1, periplasmatic
   atorvastatin-ether-glucuronide -G1 [periplasm] + H+ [periplasm] => atorvastatin-ether-glucuronide -G1 [cytosol] + H+ [cytosol]

271. atorvastatin-lactone-ether-glucuronide / G3 diffusion extracellular to periplasm
   atorvastatin-lactone-ether-glucuronide / G3 [extracellular space] <=> atorvastatin-lactone-ether-glucuronide / G3 [periplasm]

272. Glucuronate transport in via proton symport atorvastatin-lactone-ether-glucuronide / G3, periplasmatic
   atorvastatin-lactone-ether-glucuronide / G3 [periplasm] + H+ [periplasm] => atorvastatin-lactone-ether-glucuronide / G3 [cytosol] + H+ [cytosol]

273. beta-glucuronidase reaction product export atorvastatin-lactone, periplasmatic
   atorvastatin-lactone [cytosol] => atorvastatin-lactone [periplasm]

274. atorvastatin-lactone diffusion extracellular to periplasm
   atorvastatin-lactone [extracellular space] <=> atorvastatin-lactone [periplasm]

275. Bis-(P-Hydroxy-Phenyl)-Pyridyl-2-Methane Glucuronide diffusion extracellular to periplasm
   Bis-(P-Hydroxy-Phenyl)-Pyridyl-2-Methane Glucuronide [extracellular space] <=> Bis-(P-Hydroxy-Phenyl)-Pyridyl-2-Methane Glucuronide [periplasm]

276. Glucuronate transport in via proton symport Bis-(P-Hydroxy-Phenyl)-Pyridyl-2-Methane Glucuronide, periplasmatic
   Bis-(P-Hydroxy-Phenyl)-Pyridyl-2-Methane Glucuronide [periplasm] + H+ [periplasm] => Bis-(P-Hydroxy-Phenyl)-Pyridyl-2-Methane Glucuronide [cytosol] + H+ [cytosol]

277. beta-glucuronidase reaction product export (Bis-(P-Hydroxyphenyl)-Pyridyl-2-Methane, periplasmatic
   (Bis-(P-Hydroxyphenyl)-Pyridyl-2-Methane [cytosol] => (Bis-(P-Hydroxyphenyl)-Pyridyl-2-Methane [periplasm]

278. (Bis-(P-Hydroxyphenyl)-Pyridyl-2-Methane diffusion extracellular to periplasm
   (Bis-(P-Hydroxyphenyl)-Pyridyl-2-Methane [extracellular space] <=> (Bis-(P-Hydroxyphenyl)-Pyridyl-2-Methane [periplasm]

279. beta-glucuronidase reaction product export BILR 355, periplasmatic
   BILR 355 [cytosol] => BILR 355 [periplasm]

280. BILR 355 diffusion extracellular to periplasm
   BILR 355 [extracellular space] <=> BILR 355 [periplasm]

281. BILR M10 diffusion extracellular to periplasm
   BILR M10 [extracellular space] <=> BILR M10 [periplasm]

282. Glucuronate transport in via proton symport BILR M10, periplasmatic
   BILR M10 [periplasm] + H+ [periplasm] => BILR M10 [cytosol] + H+ [cytosol]

283. BILR M12 diffusion extracellular to periplasm
   BILR M12 [extracellular space] <=> BILR M12 [periplasm]

284. Glucuronate transport in via proton symport BILR M12, periplasmatic
   BILR M12 [periplasm] + H+ [periplasm] => BILR M12 [cytosol] + H+ [cytosol]

285. beta-glucuronidase reaction product export BILR M14, periplasmatic
   BILR M14 [cytosol] => BILR M14 [periplasm]

286. BILR M14 diffusion extracellular to periplasm
   BILR M14 [extracellular space] <=> BILR M14 [periplasm]

287. BILR M15 diffusion extracellular to periplasm
   BILR M15 [extracellular space] <=> BILR M15 [periplasm]

288. Glucuronate transport in via proton symport BILR M15, periplasmatic
   BILR M15 [periplasm] + H+ [periplasm] => BILR M15 [cytosol] + H+ [cytosol]

289. BILR M16 diffusion extracellular to periplasm
   BILR M16 [extracellular space] <=> BILR M16 [periplasm]

290. Glucuronate transport in via proton symport BILR M16, periplasmatic
   BILR M16 [periplasm] + H+ [periplasm] => BILR M16 [cytosol] + H+ [cytosol]

291. beta-glucuronidase reaction product export BILR M7, periplasmatic
   BILR M7 [cytosol] => BILR M7 [periplasm]

292. BILR M7 diffusion extracellular to periplasm
   BILR M7 [extracellular space] <=> BILR M7 [periplasm]

293. Bosentan Glucuronide diffusion extracellular to periplasm
   Bosentan Glucuronide [extracellular space] <=> Bosentan Glucuronide [periplasm]

294. Glucuronate transport in via proton symport Bosentan Glucuronide, periplasmatic
   Bosentan Glucuronide [periplasm] + H+ [periplasm] => Bosentan Glucuronide [cytosol] + H+ [cytosol]

295. beta-glucuronidase reaction product export Bosentan, periplasmatic
   Bosentan [cytosol] => Bosentan [periplasm]

296. Bosentan diffusion extracellular to periplasm
   Bosentan [extracellular space] <=> Bosentan [periplasm]

297. Biotin diffusion extracellular to periplasm
   Biotin [extracellular space] <=> Biotin [periplasm]

298. Biotin uptake via permease (reversible), periplasmatic
   Biotin [periplasm] <=> Biotin [cytosol]

299. butanesulfonate diffusion extracellular to periplasm
   butanesulfonate [extracellular space] <=> butanesulfonate [periplasm]

300. butanesulfonate transport via ABC system, periplasmatic
   ATP [cytosol] + butanesulfonate [periplasm] + H2O [cytosol] => ADP [cytosol] + butanesulfonate [cytosol] + H+ [cytosol] + phosphate [cytosol]

301. butyrate diffusion extracellular to periplasm
   Butyrate [extracellular space] <=> Butyrate [periplasm]

302. Butyrate Transport via Proton Symport, Reversible, periplasmatic
   Butyrate [periplasm] + H+ [periplasm] <=> Butyrate [cytosol] + H+ [cytosol]

303. Benzamide transport via proton symport, periplasm
   Benzamide [periplasm] + H+ [periplasm] <=> Benzamide [cytosol] + H+ [cytosol]

304. Benzoic Acid Glucuronide diffusion extracellular to periplasm
   Benzoic Acid Glucuronide [extracellular space] <=> Benzoic Acid Glucuronide [periplasm]

305. Glucuronate transport in via proton symport Benzoic Acid Glucuronide, periplasmatic
   Benzoic Acid Glucuronide [periplasm] + H+ [periplasm] => Benzoic Acid Glucuronide [cytosol] + H+ [cytosol]

306. beta-glucuronidase reaction product export Benzoate, periplasmatic
   benzoate [cytosol] => benzoate [periplasm]

307. benzoate diffusion extracellular to periplasm
   benzoate [extracellular space] <=> benzoate [periplasm]

308. chenodeoxycholate diffusion extracellular to periplasm
   chenodeoxycholate [extracellular space] <=> chenodeoxycholate [periplasm]

309. Bile acid transport, chenodeoxycholate, periplasmatic
   chenodeoxycholate [periplasm] + H+ [periplasm] <=> chenodeoxycholate [cytosol] + H+ [cytosol]

310. calcium(2+) diffusion extracellular to periplasm, EC 3.6.3.8
   calcium(2+) [extracellular space] <=> calcium(2+) [periplasm]

311. Calcium transport via proton antiport, irreversible, periplasmatic
   calcium(2+) [periplasm] + H+ [cytosol] => calcium(2+) [cytosol] + H+ [periplasm]

312. S-carboxy ibuprofen glucuronide diffusion extracellular to periplasm
   S-carboxy ibuprofen glucuronide [extracellular space] <=> S-carboxy ibuprofen glucuronide [periplasm]

313. Glucuronate transport in via proton symport (in),S-carboxy ibuprofen glucuronide, periplasmatic
   S-carboxy ibuprofen glucuronide [periplasm] + H+ [periplasm] => S-carboxy ibuprofen glucuronide [cytosol] + H+ [cytosol]

314. beta-glucuronidase reaction product export,S-carboxy ibuprofen, periplasmatic
   S-carboxy ibuprofen [cytosol] => S-carboxy ibuprofen [periplasm]

315. S-carboxy ibuprofen diffusion extracellular to periplasm
   S-carboxy ibuprofen [extracellular space] <=> S-carboxy ibuprofen [periplasm]

316. Cob(I)alamin diffusion extracellular to periplasm
   Cob(I)alamin [extracellular space] <=> Cob(I)alamin [periplasm]

317. Cob(1)alamin transport via ABC system, periplasmatic, EC 3.6.3.33
   ATP [cytosol] + Cob(I)alamin [periplasm] + H2O [cytosol] => ADP [cytosol] + Cob(I)alamin [cytosol] + H+ [cytosol] + phosphate [cytosol]

318. Cobalamin secretion, periplasmatic
   Cob(I)alamin [cytosol] => Cob(I)alamin [periplasm]

319. Cob(II)alamin diffusion extracellular to periplasm
   Cob(II)alamin [extracellular space] <=> Cob(II)alamin [periplasm]

320. Cob(II)alamin transport via ABC system, periplasmatic
   ATP [cytosol] + Cob(II)alamin [periplasm] + H2O [cytosol] => ADP [cytosol] + Cob(II)alamin [cytosol] + H+ [cytosol] + phosphate [cytosol]

321. Carbamazepine Glucuronide diffusion extracellular to periplasm
   Carbamazepine Glucuronide [extracellular space] <=> Carbamazepine Glucuronide [periplasm]

322. Glucuronate transport in via proton symport Carbamazepine Glucuronide, periplasmatic
   Carbamazepine Glucuronide [periplasm] + H+ [periplasm] => Carbamazepine Glucuronide [cytosol] + H+ [cytosol]

323. beta-glucuronidase reaction product export Carbamazepine, periplasmatic
   Carbamazepine [cytosol] => Carbamazepine [periplasm]

324. Carbamazepine diffusion extracellular to periplasm
   Carbamazepine [extracellular space] <=> Carbamazepine [periplasm]

325. cadmium transport out via ABC system, periplasmatic
   ATP [cytosol] + Cadmium [cytosol] + H2O [cytosol] => ADP [cytosol] + Cadmium [periplasm] + H+ [cytosol] + phosphate [cytosol]

326. Cadmium diffusion extracellular to periplasm
   Cadmium [extracellular space] <=> Cadmium [periplasm]

327. CD6168 Glucuronide diffusion extracellular to periplasm
   CD6168 Glucuronide [extracellular space] <=> CD6168 Glucuronide [periplasm]

328. Glucuronate transport in via proton symport CD6168 Glucuronide, periplasmatic
   CD6168 Glucuronide [periplasm] + H+ [periplasm] => CD6168 Glucuronide [cytosol] + H+ [cytosol]

329. beta-glucuronidase reaction product export CD6168, periplasmatic
   CD6168 [cytosol] => CD6168 [periplasm]

330. CD6168 diffusion extracellular to periplasm
   CD6168 [extracellular space] <=> CD6168 [periplasm]

331. cellobiose diffusion extracellular to periplasm
   cellobiose [extracellular space] <=> cellobiose [periplasm]

332. cellobiose transport via PEPPyr PTS, periplasmatic
   cellobiose [periplasm] + Phosphoenolpyruvate [cytosol] => 6-Phospho-beta-D-glucosyl-(1,4)-D-glucose [cytosol] + Pyruvate [cytosol]

333. L-cysteinylglycine diffusion extracellular to periplasm
   L-cysteinylglycine [extracellular space] <=> L-cysteinylglycine [periplasm]

334. L-cysteinylglycine transport via ABC system, periplasmatic
   ATP [cytosol] + L-cysteinylglycine [periplasm] + H2O [cytosol] => ADP [cytosol] + L-cysteinylglycine [cytosol] + H+ [cytosol] + phosphate [cytosol]

335. Chloramphenicol 3-Glucuronide diffusion extracellular to periplasm
   Chloramphenicol 3-Glucuronide [extracellular space] <=> Chloramphenicol 3-Glucuronide [periplasm]

336. Glucuronate transport in via proton symport Chloramphenicol 3-Glucuronide, periplasmatic
   Chloramphenicol 3-Glucuronide [periplasm] + H+ [periplasm] => Chloramphenicol 3-Glucuronide [cytosol] + H+ [cytosol]

337. beta-glucuronidase reaction product export Chloramphenicol, periplasmatic
   Chloramphenicol [cytosol] => Chloramphenicol [periplasm]

338. Chloramphenicol diffusion extracellular to periplasm
   Chloramphenicol [extracellular space] <=> Chloramphenicol [periplasm]

339. Cholate diffusion extracellular to periplasm
   Cholate [extracellular space] <=> Cholate [periplasm]

340. Bile acid transport, cholate, periplasmatic
   Cholate [periplasm] + H+ [periplasm] <=> Cholate [cytosol] + H+ [cytosol]

341. Choline diffusion extracellular to periplasm
   Choline [extracellular space] <=> Choline [periplasm]

342. choline transport via proton symport, reversible, periplasmatic
   Choline [periplasm] + H+ [periplasm] <=> Choline [cytosol] + H+ [cytosol]

343. Citrate diffusion extracellular to periplasm
   Citrate [extracellular space] <=> Citrate [periplasm]

344. Citrate transport via succinate antiport, periplasmatic
   Citrate [periplasm] + Succinate [cytosol] <=> Citrate [cytosol] + Succinate [periplasm]

345. succinate transport via proton symport (2 H), periplasmatic
   2 H+ [periplasm] + Succinate [periplasm] => 2 H+ [cytosol] + Succinate [cytosol]

346. Succinate transport via diffusion, periplasmatic
   Succinate [cytosol] <=> Succinate [periplasm]

347. Succintate transport via proton symport (3 H), periplasmatic
   3 H+ [periplasm] + Succinate [periplasm] => 3 H+ [cytosol] + Succinate [cytosol]

348. Succinate diffusion extracellular to periplasm
   Succinate [extracellular space] <=> Succinate [periplasm]

349. Carboxycelecoxib Glucuronide diffusion extracellular to periplasm
   Carboxycelecoxib Glucuronide [extracellular space] <=> Carboxycelecoxib Glucuronide [periplasm]

350. Glucuronate transport in via proton symport Carboxycelecoxib Glucuronide, periplasmatic
   Carboxycelecoxib Glucuronide [periplasm] + H+ [periplasm] => Carboxycelecoxib Glucuronide [cytosol] + H+ [cytosol]

351. beta-glucuronidase reaction product export Carboxycelecoxib, periplasmatic
   Carboxycelecoxib [cytosol] => Carboxycelecoxib [periplasm]

352. Carboxycelecoxib diffusion extracellular to periplasm
   Carboxycelecoxib [extracellular space] <=> Carboxycelecoxib [periplasm]

353. Celecoxib Glucuronide diffusion extracellular to periplasm
   Celecoxib Glucuronide [extracellular space] <=> Celecoxib Glucuronide [periplasm]

354. Glucuronate transport in via proton symport Celecoxib Glucuronide, periplasmatic
   Celecoxib Glucuronide [periplasm] + H+ [periplasm] => Celecoxib Glucuronide [cytosol] + H+ [cytosol]

355. beta-glucuronidase reaction product export Celecoxib, periplasmatic
   Celecoxib [cytosol] => Celecoxib [periplasm]

356. Celecoxib diffusion extracellular to periplasm
   Celecoxib [extracellular space] <=> Celecoxib [periplasm]

357. beta-glucuronidase reaction product export Clopidogrel Carboxylic Acid, periplasmatic
   Clopidogrel Carboxylic Acid [cytosol] => Clopidogrel Carboxylic Acid [periplasm]

358. Clopidogrel Carboxylic Acid diffusion extracellular to periplasm
   Clopidogrel Carboxylic Acid [extracellular space] <=> Clopidogrel Carboxylic Acid [periplasm]

359. Clopidogrel Acyl-Beta-D-Glucuronide diffusion extracellular to periplasm
   Clopidogrel Acyl-Beta-D-Glucuronide [extracellular space] <=> Clopidogrel Acyl-Beta-D-Glucuronide [periplasm]

360. Glucuronate transport in via proton symport Clopidogrel Acyl-Beta-D-Glucuronide, periplasmatic
   Clopidogrel Acyl-Beta-D-Glucuronide [periplasm] + H+ [periplasm] => Clopidogrel Acyl-Beta-D-Glucuronide [cytosol] + H+ [cytosol]

361. Chloride diffusion extracellular to periplasm
   Chloride [extracellular space] <=> Chloride [periplasm]

362. Major Facilitator(MFS) TCDB:2.A.1.14.6, periplasmatic
   Chloride [periplasm] <=> Chloride [cytosol]

363. carbon dioxide diffusion extracellular to periplasm
   CO2 [extracellular space] <=> CO2 [periplasm]

364. CO2 Transporter via Diffusion, periplasmatic
   CO2 [periplasm] <=> CO2 [cytosol]

365. Co2+ diffusion extracellular to periplasm
   Co2+ [extracellular space] <=> Co2+ [periplasm]

366. cobalt transport in/out via permease (no H+), periplasmatic
   Co2+ [cytosol] <=> Co2+ [periplasm]

367. L-Carnitine diffusion extracellular to periplasm
   L-Carnitine [extracellular space] <=> L-Carnitine [periplasm]

368. Carnitine/butyrobetaine antiporter, periplasmatic
   L-Carnitine [periplasm] + gamma-butyrobetaine [cytosol] <=> L-Carnitine [cytosol] + gamma-butyrobetaine [periplasm]

369. gamma-butyrobetaine diffusion extracellular to periplasm
   gamma-butyrobetaine [extracellular space] <=> gamma-butyrobetaine [periplasm]

370. beta-glucuronidase reaction product export cerivastatin-M1, periplasmatic
   cerivastatin-M1 [cytosol] => cerivastatin-M1 [periplasm]

371. cerivastatin-M1 diffusion extracellular to periplasm
   cerivastatin-M1 [extracellular space] <=> cerivastatin-M1 [periplasm]

372. beta-glucuronidase reaction product export cerivastatin-M23, periplasmatic
   cerivastatin-M23 [cytosol] => cerivastatin-M23 [periplasm]

373. cerivastatin-M23 diffusion extracellular to periplasm
   cerivastatin-M23 [extracellular space] <=> cerivastatin-M23 [periplasm]

374. cytosine diffusion extracellular to periplasm
   cytosine [extracellular space] <=> cytosine [periplasm]

375. cytosine transport in via proton symport, periplasmatic
   cytosine [periplasm] + H+ [periplasm] => cytosine [cytosol] + H+ [cytosol]

376. crotonobetaine diffusion extracellular to periplasm
   crotonobetaine [extracellular space] <=> crotonobetaine [periplasm]

377. Crotonobetaine transport, periplasmatic
   crotonobetaine [cytosol] => crotonobetaine [periplasm]

378. Cu2+ diffusion extracellular to periplasm
   Cu2+ [extracellular space] <=> Cu2+ [periplasm]

379. Copper transport via ABC system, periplasmatic
   ATP [cytosol] + Cu2+ [periplasm] + H2O [cytosol] => ADP [cytosol] + Cu2+ [cytosol] + H+ [cytosol] + phosphate [cytosol]

380. Copper export via ATPase, periplasmatic
   ATP [cytosol] + Cu2+ [cytosol] + H2O [cytosol] => ADP [cytosol] + Cu2+ [periplasm] + H+ [cytosol] + phosphate [cytosol]

381. cerivastatin-M1-glucuronide diffusion extracellular to periplasm
   cerivastatin-M1-glucuronide [extracellular space] <=> cerivastatin-M1-glucuronide [periplasm]

382. Glucuronate transport in via proton symport cerivastatin-M1-glucuronide, periplasmatic
   cerivastatin-M1-glucuronide [periplasm] + H+ [periplasm] => cerivastatin-M1-glucuronide [cytosol] + H+ [cytosol]

383. cerivastatin-M23-glucuronide diffusion extracellular to periplasm
   cerivastatin-M23-glucuronide [extracellular space] <=> cerivastatin-M23-glucuronide [periplasm]

384. Glucuronate transport in via proton symport cerivastatin-M23-glucuronide, periplasmatic
   cerivastatin-M23-glucuronide [periplasm] + H+ [periplasm] => cerivastatin-M23-glucuronide [cytosol] + H+ [cytosol]

385. Cyanate diffusion extracellular to periplasm
   Cyanate [extracellular space] <=> Cyanate [periplasm]

386. Cyanate transport via proton symport, periplasmatic
   Cyanate [periplasm] + H+ [periplasm] => Cyanate [cytosol] + H+ [cytosol]

387. Cytidine diffusion extracellular to periplasm
   Cytidine [extracellular space] <=> Cytidine [periplasm]

388. cytidine transport in via proton symport, periplasmatic
   Cytidine [periplasm] + H+ [periplasm] => Cytidine [cytosol] + H+ [cytosol]

389. Cytidine Transport in via Sodium Symport, periplasmatic
   Cytidine [periplasm] + Sodium [periplasm] => Cytidine [cytosol] + Sodium [cytosol]

390. Clonazepam diffusion extracellular to periplasm
   Clonazepam [extracellular space] <=> Clonazepam [periplasm]

391. Deaminated Amiodarone Glucuronide (M14) diffusion extracellular to periplasm
   Deaminated Amiodarone Glucuronide (M14) [extracellular space] <=> Deaminated Amiodarone Glucuronide (M14) [periplasm]

392. Glucuronate transport in via proton symport Deaminated Amiodarone Glucuronide (M14), periplasmatic
   Deaminated Amiodarone Glucuronide (M14) [periplasm] + H+ [periplasm] => Deaminated Amiodarone Glucuronide (M14) [cytosol] + H+ [cytosol]

393. beta-glucuronidase reaction product export Deaminated Amiodarone (M5), periplasmatic
   Deaminated Amiodarone (M5) [cytosol] => Deaminated Amiodarone (M5) [periplasm]

394. Deaminated Amiodarone (M5) diffusion extracellular to periplasm
   Deaminated Amiodarone (M5) [extracellular space] <=> Deaminated Amiodarone (M5) [periplasm]

395. 2-deoxyadenosine diffusion extracellular to periplasm
   2-deoxyadenosine [extracellular space] <=> 2-deoxyadenosine [periplasm]

396. deoxyadenosine transport in via proton symport reversible, periplasmatic
   2-deoxyadenosine [periplasm] + H+ [periplasm] <=> 2-deoxyadenosine [cytosol] + H+ [cytosol]

397. Diclofenac Acyl Glucuronide diffusion extracellular to periplasm
   Diclofenac Acyl Glucuronide [extracellular space] <=> Diclofenac Acyl Glucuronide [periplasm]

398. Glucuronate transport in via proton symport Diclofenac Acyl Glucuronide, periplasmatic
   Diclofenac Acyl Glucuronide [periplasm] + H+ [periplasm] => Diclofenac Acyl Glucuronide [cytosol] + H+ [cytosol]

399. beta-glucuronidase reaction product export Diclofenac, periplasmatic
   Diclofenac [cytosol] => Diclofenac [periplasm]

400. Diclofenac diffusion extracellular to periplasm
   Diclofenac [extracellular space] <=> Diclofenac [periplasm]

401. Deoxycytidine diffusion extracellular to periplasm
   Deoxycytidine [extracellular space] <=> Deoxycytidine [periplasm]

402. deoxycytidine transport in via proton symport reversible, periplasmatic
   Deoxycytidine [periplasm] + H+ [periplasm] <=> Deoxycytidine [cytosol] + H+ [cytosol]

403. Di-N-Desethylamiodarone Glucuronide Conjugate (DDEA_Glc)  diffusion extracellular to periplasm
   Di-N-Desethylamiodarone Glucuronide Conjugate (DDEA_Glc) [extracellular space] <=> Di-N-Desethylamiodarone Glucuronide Conjugate (DDEA_Glc) [periplasm]

404. Glucuronate transport in via proton symport Di-N-Desethylamiodarone Glucuronide Conjugate (DDEA_Glc), periplasmatic
   Di-N-Desethylamiodarone Glucuronide Conjugate (DDEA_Glc) [periplasm] + H+ [periplasm] => Di-N-Desethylamiodarone Glucuronide Conjugate (DDEA_Glc) [cytosol] + H+ [cytosol]

405. beta-glucuronidase reaction product export Di-N-Desethylamiodarone (DDEA), periplasmatic
   Di-N-Desethylamiodarone (DDEA) [cytosol] => Di-N-Desethylamiodarone (DDEA) [periplasm]

406. Di-N-Desethylamiodarone (DDEA)  diffusion extracellular to periplasm
   Di-N-Desethylamiodarone (DDEA) [extracellular space] <=> Di-N-Desethylamiodarone (DDEA) [periplasm]

407. Desmethylastemozole Glucuronide diffusion extracellular to periplasm
   Desmethylastemozole Glucuronide [extracellular space] <=> Desmethylastemozole Glucuronide [periplasm]

408. Glucuronate transport in via proton symport Desmethylastemozole Glucuronide, periplasmatic
   Desmethylastemozole Glucuronide [periplasm] + H+ [periplasm] => Desmethylastemozole Glucuronide [cytosol] + H+ [cytosol]

409. beta-glucuronidase reaction product export Desmethylastemizole, periplasmatic
   Desmethylastemizole [cytosol] => Desmethylastemizole [periplasm]

410. Desmethylastemizole diffusion extracellular to periplasm
   Desmethylastemizole [extracellular space] <=> Desmethylastemizole [periplasm]

411. Gemcitabine diffusion extracellular to periplasm
   Gemcitabine [extracellular space] <=> Gemcitabine [periplasm]

412. Cytidine Deaminase (Gemcitabine), periplasmatic
   Gemcitabine + H2O + H+ => 2,2-Difluorodeoxyuridine + Ammonium  (periplasm)

413. 2,2-Difluorodeoxyuridine diffusion extracellular to periplasm
   2,2-Difluorodeoxyuridine [extracellular space] <=> 2,2-Difluorodeoxyuridine [periplasm]

414. Deoxyguanosine diffusion extracellular to periplasm
   Deoxyguanosine [extracellular space] <=> Deoxyguanosine [periplasm]

415. deoxyguanosine transport in via proton symport, periplasmatic
   Deoxyguanosine [periplasm] + H+ [periplasm] => Deoxyguanosine [cytosol] + H+ [cytosol]

416. 5,6-Dihydro-5-fluorouracil diffusion extracellular to periplasm
   5,6-Dihydro-5-fluorouracil [extracellular space] <=> 5,6-Dihydro-5-fluorouracil [periplasm]

417. 5,6-Dihydro 5-Fluoro Uracil Transport via Faciliated Diffusion, periplasmatic
   5,6-Dihydro-5-fluorouracil [periplasm] <=> 5,6-Dihydro-5-fluorouracil [cytosol]

418. 2,3-dihydroxicinnamic acid diffusion extracellular to periplasm
   2,3-dihydroxicinnamic acid [extracellular space] <=> 2,3-dihydroxicinnamic acid [periplasm]

419. 2,3-dihydroxicinnamic acid transport in via proton symport reversible, periplasmatic
   2,3-dihydroxicinnamic acid [periplasm] + H+ [periplasm] <=> 2,3-dihydroxicinnamic acid [cytosol] + H+ [cytosol]

420. 3-(2,3-Dihydroxyphenyl)propanoate diffusion extracellular to periplasm
   3-(2,3-Dihydroxyphenyl)propanoate [extracellular space] <=> 3-(2,3-Dihydroxyphenyl)propanoate [periplasm]

421. 3-(2,3-Dihydroxyphenyl)propanoate transport in via proton symport reversible, periplasmatic
   3-(2,3-Dihydroxyphenyl)propanoate [periplasm] + H+ [periplasm] <=> 3-(2,3-Dihydroxyphenyl)propanoate [cytosol] + H+ [cytosol]

422. Digoxin 16-Glucuronide diffusion extracellular to periplasm
   Digoxin 16-Glucuronide [extracellular space] <=> Digoxin 16-Glucuronide [periplasm]

423. Glucuronate transport in via proton symport Digoxin 16-Glucuronide, periplasmatic
   Digoxin 16-Glucuronide [periplasm] + H+ [periplasm] => Digoxin 16-Glucuronide [cytosol] + H+ [cytosol]

424. beta-glucuronidase reaction product export Digoxin, periplasmatic
   Digoxin [cytosol] => Digoxin [periplasm]

425. Digoxin diffusion extracellular to periplasm
   Digoxin [extracellular space] <=> Digoxin [periplasm]

426. Deoxyinosine diffusion extracellular to periplasm
   Deoxyinosine [extracellular space] <=> Deoxyinosine [periplasm]

427. deoxyinosine transport in via proton symport, periplasmatic
   Deoxyinosine [periplasm] + H+ [periplasm] => Deoxyinosine [cytosol] + H+ [cytosol]

428. Deleobuvir Glucuronide diffusion extracellular to periplasm
   Deleobuvir Glucuronide [extracellular space] <=> Deleobuvir Glucuronide [periplasm]

429. Glucuronate transport in via proton symport Deleobuvir Glucuronide, periplasmatic
   Deleobuvir Glucuronide [periplasm] + H+ [periplasm] => Deleobuvir Glucuronide [cytosol] + H+ [cytosol]

430. beta-glucuronidase reaction product export Deleobuvir, periplasmatic
   Deleobuvir [cytosol] => Deleobuvir [periplasm]

431. Deleobuvir diffusion extracellular to periplasm
   Deleobuvir [extracellular space] <=> Deleobuvir [periplasm]

432. Dimethylamine diffusion extracellular to periplasm
   Dimethylamine [extracellular space] <=> Dimethylamine [periplasm]

433. Dimethylamine transport via proton symport, reversible, periplasmatic
   Dimethylamine [periplasm] + H+ [periplasm] <=> Dimethylamine [cytosol] + H+ [cytosol]

434. Dimethyl sulfoxide diffusion extracellular to periplasm
   Dimethyl sulfoxide [extracellular space] <=> Dimethyl sulfoxide [periplasm]

435. Dimethyl sulfide diffusion extracellular to periplasm
   Dimethyl sulfide [extracellular space] <=> Dimethyl sulfide [periplasm]

436. beta-glucuronidase reaction product export 5-O-Desmethyl Donepezil, periplasmatic
   5-O-Desmethyl Donepezil [cytosol] => 5-O-Desmethyl Donepezil [periplasm]

437. 5-O-Desmethyl Donepezil diffusion extracellular to periplasm
   5-O-Desmethyl Donepezil [extracellular space] <=> 5-O-Desmethyl Donepezil [periplasm]

438. beta-glucuronidase reaction product export 6-O-Desmethyldonepezil, periplasmatic
   6-O-Desmethyldonepezil [cytosol] => 6-O-Desmethyldonepezil [periplasm]

439. 6-O-Desmethyldonepezil diffusion extracellular to periplasm
   6-O-Desmethyldonepezil [extracellular space] <=> 6-O-Desmethyldonepezil [periplasm]

440. Donepezil Metabolite M11 diffusion extracellular to periplasm
   Donepezil Metabolite M11 [extracellular space] <=> Donepezil Metabolite M11 [periplasm]

441. Glucuronate transport in via proton symport Donepezil Metabolite M11, periplasmatic
   Donepezil Metabolite M11 [periplasm] + H+ [periplasm] => Donepezil Metabolite M11 [cytosol] + H+ [cytosol]

442. Donepezil Metabolite M12 diffusion extracellular to periplasm
   Donepezil Metabolite M12 [extracellular space] <=> Donepezil Metabolite M12 [periplasm]

443. Glucuronate transport in via proton symport Donepezil Metabolite M12, periplasmatic
   Donepezil Metabolite M12 [periplasm] + H+ [periplasm] => Donepezil Metabolite M12 [cytosol] + H+ [cytosol]

444. Donepezil Metabolite M13 diffusion extracellular to periplasm
   Donepezil Metabolite M13 [extracellular space] <=> Donepezil Metabolite M13 [periplasm]

445. Glucuronate transport in via proton symport Donepezil Metabolite M13, periplasmatic
   Donepezil Metabolite M13 [periplasm] + H+ [periplasm] => Donepezil Metabolite M13 [cytosol] + H+ [cytosol]

446. Donepezil Metabolite M14 diffusion extracellular to periplasm
   Donepezil Metabolite M14 [extracellular space] <=> Donepezil Metabolite M14 [periplasm]

447. Glucuronate transport in via proton symport Donepezil Metabolite M14, periplasmatic
   Donepezil Metabolite M14 [periplasm] + H+ [periplasm] => Donepezil Metabolite M14 [cytosol] + H+ [cytosol]

448. beta-glucuronidase reaction product export Donepezil Metabolite M9, periplasmatic
   Donepezil Metabolite M9 [cytosol] => Donepezil Metabolite M9 [periplasm]

449. Donepezil Metabolite M9 diffusion extracellular to periplasm
   Donepezil Metabolite M9 [extracellular space] <=> Donepezil Metabolite M9 [periplasm]

450. Etravarine Dihydroxylated Glucuronide diffusion extracellular to periplasm
   Etravarine Dihydroxylated Glucuronide [extracellular space] <=> Etravarine Dihydroxylated Glucuronide [periplasm]